GCA_009680455.1 (dienerlab/2026_strain_course): glycogen biosynthesis I (from ADP-D-Glucose)
Organism: an organism or community that the file does not name
10 reactions and 7 genes.

- ATP + Glucose-1-phosphate ⇌ PPi + ADPglucose in the cytosol. ATP:alpha-D-glucose-1-phosphate adenylyltransferase (EC 2.7.7.27), encoded by WKRD01000008_1_47 or WKRD01000008_1_48.
- ADPglucose + glycogen(n-1) → ADP + Glycogen in the cytosol. glycogen synthase (ADPGlc) (EC 2.4.1.21), encoded by WKRD01000005_1_216.
- Amylose ⇌ Glycogen in the cytosol. 1,4-alpha-glucan branching enzyme (EC 2.4.1.18), encoded by WKRD01000002_1_364 or WKRD01000002_1_86.
- Glucose-1-phosphate ⇌ D-glucose-6-phosphate in the cytosol. alpha-D-Glucose 1-phosphate 1,6-phosphomutase (EC 5.4.2.2), encoded by WKRD01000006_1_123.
- Ribose 1-phosphate ⇌ ribose-5-phosphate in the cytosol. D-Ribose 1,5-phosphomutase (EC 5.4.2.2), encoded by WKRD01000005_1_251 or WKRD01000006_1_123.
- alpha-D-Hexose 1-phosphate ⇌ alpha-D-Hexose 6-phosphate in the cytosol. alpha-D-Hexose 1-phosphate 1,6-phosphomutase (EC 5.4.2.2), encoded by WKRD01000006_1_123.
- branching glycogen → Glycogen in the cytosol. 1,4-alpha-glucan branching enzyme (glycogen -> bglycogen) (EC 2.4.1.18), encoded by WKRD01000002_1_364 or WKRD01000002_1_86.
- Glucose-1-phosphate ⇌ beta-D-Glucose 6-phosphate in the cytosol. alpha-D-glucose 1,6-phosphomutase (EC 5.4.2.2), encoded by WKRD01000006_1_123.
- Ribose 1-phosphate ⇌ alpha-D-Ribose 5-phosphate in the cytosol. D-Ribose 1,5-phosphomutase (EC 5.4.2.2), encoded by WKRD01000005_1_251 or WKRD01000006_1_123.
- H2O + 4 ATP + 4 Glucose-1-phosphate → 4 PPi + 4 ADP + glycogen(n-1) in the cytosol. rxn90051_c0 (EC 2.4.1.21), encoded by WKRD01000005_1_216.

Genes: WKRD01000008_1_47, WKRD01000008_1_48, WKRD01000006_1_123, WKRD01000005_1_251, WKRD01000002_1_364, WKRD01000002_1_86, WKRD01000005_1_216